Lactobacillus brevis subsp gravesensis ATCC 27305 (princebaban11-AxcGod/Cognibiota_Insilico): TETRAHYDROBIOPTERIN METABOLISM
Organism: Levilactobacillus brevis
3 reactions and 1 gene.
The model file names no subsystems; reactions are grouped by the subsystem or pathway that their identifiers have in BiGG, VMH, KEGG or MetaCyc, so a group may be only a fragment of its pathway.

1. GTP 7, 8-8, 9-Dihydrolase (r0120), EC 3.5.4.16
   GTP + H2O → Formamidopyrimidine nucleoside triphosphate  (cytosol)
   Genes: 525310.3.peg.2245

2. 2-Amino-4-Hydroxy-6- (Erythro-1, 2, 3-Trihydroxypropyl) Dihydropteridine Triphosphate 7, 8-8, 9-Dihydrolase (r0708), EC 3.5.4.16
   7,8-dihydroneopterin 3-triphosphate(4-) + H2O → 2,5-Diamino-6-(5-triphosphoryl-3,4-trihydroxy-2-oxopentyl)- amino-4-oxopyrimidine  (cytosol)
   Genes: 525310.3.peg.2245

3. GTP 7, 8-8, 9-Dihydrolase (r0777), EC 3.5.4.16
   2,5-Diaminopyrimidine nucleoside triphosphate → 2,5-Diamino-6-(5-triphosphoryl-3,4-trihydroxy-2-oxopentyl)- amino-4-oxopyrimidine  (cytosol)
   Genes: 525310.3.peg.2245